One subsystem of AGORA2 Erysipelatoclostridium nov ERR2221240, a genome-scale metabolic model of Erysipelatoclostridium nov ERR2221240, version 2.01: 4 reactions and 2 genes.

- 4-Aminobutanal + H2O + NAD+ → 4-Aminobutanoate + 2 H+ + NADH in the cytosol. Aminobutyraldehyde Dehydrogenase (EC 1.2.1.-, 1.2.1.19, 1.2.1.3), encoded by ERR2221240.contigs.RAST.CDS.1545. Rhea 19108; KEGG R02549; MetaNetX MNXR95191.
- 4-Aminobutanal + H2O + NADP+ ⇌ 4-Aminobutanoate + 2 H+ + NADPH in the cytosol. 4-Aminobutyraldehyde:nad[c]+ oxidoreductase (EC 1.2.1.3), encoded by ERR2221240.contigs.RAST.CDS.1545. MetaNetX MNXR14923.
- L-aspartate + H+ → beta-alanine + CO2 in the cytosol. Aspartate 1-Decarboxylase (EC 4.1.1.11, 4.1.1.15), encoded by ERR2221240.contigs.RAST.CDS.17. Rhea 19500; KEGG R00489; MetaNetX MNXR96077.
- beta-Aminopropion aldehyde + H2O + NAD+ → beta-alanine + 2 H+ + NADH in the cytosol. Beta-Aminopropion Aldehyde:NAD+ Oxidoreductase, encoded by ERR2221240.contigs.RAST.CDS.1545. MetaNetX MNXR95891.

Subsystem: Beta-alanine metabolism